One subsystem of panAcinetobacter_pittii (opencobra/cobratoolbox), a genome-scale metabolic model of an organism or community that the file does not name: 14 reactions and 15 genes.

reaction | equation | compartment | EC | gene rule | PMID
3,4-Dihydroxy-2-butanone-4-phosphate synthase | D-ribulose 5-phosphate(2-) => 3,4-dihydroxy-2-butanone 4-phosphate + Formate + H+ | cytosol | 4.1.99.12 | 871585.3.peg.2858 or 871585.3.peg.92 | -
riboflavin synthase | 4-(1-D-Ribitylamino)-5-aminouracil + 3,4-dihydroxy-2-butanone 4-phosphate => 6,7-Dimethyl-8-(1-D-ribityl)lumazine + 2 H2O + phosphate | cytosol | 2.5.1.78, 2.5.1.9 | 871585.3.peg.2859 | -
riboflavin synthase | 2 6,7-Dimethyl-8-(1-D-ribityl)lumazine => 4-(1-D-Ribitylamino)-5-aminouracil + Riboflavin | cytosol | 2.5.1.9 | 871585.3.peg.3133 | -
Riboflavin Kinase | ATP + Riboflavin => ADP + FMN + H+ | cytosol | 2.7.1.26 | 871585.3.peg.2938 | -
FMN Adenylyltransferase | ATP + FMN + H+ => FAD + Diphosphate | cytosol | 2.7.7.2 | 871585.3.peg.2938 | -
FMN reductase | FMN + H+ + NADH => Reduced FMN + NAD+ | cytosol | 1.5.1.-, 1.5.1.36, 1.5.1.39 | g.3519.peg.1651 | -
GTP cyclohydrolase II | GTP + 3 H2O => 2,5-Diamino-6-hydroxy-4-(5-phosphoribosylamino)-pyrimidine + Formate + 2 H+ + Diphosphate | cytosol | - | g.3519.peg.2546 or g.3519.peg.1808 | -
diaminohydroxyphosphoribosylaminopyrimidine deaminase | 2,5-Diamino-6-hydroxy-4-(5-phosphoribosylamino)-pyrimidine + H2O + H+ => 5-Amino-6-(5-phosphoribosylamino)uracil + Ammonium | cytosol | - | (g.3519.peg.2664 and g.3519.peg.2664) or g.3519.peg.1561 | -
5-amino-6-(5-phosphoribosylamino)uracil reductase | 5-Amino-6-(5-phosphoribosylamino)uracil + H+ + NADPH => 5-Amino-6-(5-phosphoribitylamino)uracil + NADP+ | cytosol | 1.1.1.193 | 871585.3.peg.3131 | -
pyrimidine phosphatase | 5-Amino-6-(5-phosphoribitylamino)uracil + H2O => 4-(1-D-Ribitylamino)-5-aminouracil + phosphate | cytosol | 3.1.3.-, 3.1.3.104 | unknown gene | -
GTP cyclohydrolase II (25drapp) | GTP + 3 H2O => 2,5-Diamino-6-(ribosylamino)-4-(3H)-pyrimidinone 5-phosphate + Formate + 2 H+ + Diphosphate | cytosol | 3.5.4.25 | 871585.3.peg.2571 or 871585.3.peg.2858 | -
diaminohydroxyphosphoribosylaminopryrimidine deaminase (25drapp) | 2,5-Diamino-6-(ribosylamino)-4-(3H)-pyrimidinone 5-phosphate + H2O + H+ => 5-Amino-6-(5-phosphoribosylamino)uracil + Ammonium | cytosol | 3.5.4.26 | 871585.3.peg.3131 | -
GTP diphosphokinase | ATP + GTP => AMP + Guanosine 3-diphosphate 5-triphosphate + H+ | cytosol | 2.7.6.5 | g.3519.peg.2388 or g.3519.peg.1429 | -
5-Nucleotidase (dTMP) | H2O + NMN => phosphate + N-Ribosylnicotinamide | cytosol | 3.1.3.35, 3.1.3.5, 3.1.3.89 | g.3519.peg.249 | -

Subsystem: Vitamin B2 metabolism